Caprolactam degradation - Ralstonia solanacearum CMR15
KEGG pathway rsm00930
Organism: Ralstonia solanacearum CMR15 (Prokaryotes > Bacteria > Betaproteobacteria > Ralstonia)
Genes are placed on KEGG's reference pathway by orthology. The organism may not use every step.
Class: Metabolism > Xenobiotics biodegradation and metabolism

## Reactions
* Adipyl-CoA => 5-Carboxy-2-pentenoyl-CoA. Adipyl-CoA + FAD <=> 5-Carboxy-2-pentenoyl-CoA + FADH2 (R06943, EC 1.3.99.-). Catalysed by acyl-CoA dehydrogenase: CMR15_mp10658.
* 5-Carboxy-2-pentenoyl-CoA => (3S)-3-Hydroxyadipyl-CoA. 5-Carboxy-2-pentenoyl-CoA + H2O <=> (3S)-3-Hydroxyadipyl-CoA (R06942, EC 4.2.1.17). Catalysed by enoyl-CoA hydratase: paaF (CMR15_10542).

## Other genes on the map
* CMR15_30466: lipase/esterase protein (bah)
